One subsystem of Model Exported from COBRA Toolbox (hongzhonglu/yeast_GEM_multi_omics_analysis), a genome-scale metabolic model of Saccharomyces cerevisiae S288C: 21 reactions and 11 genes.

1. cis-prenyltransferase step 01
   farnesyl diphosphate + isopentenyl diphosphate → diphosphate + geranylgeranyl diphosphate  (cytoplasm)
   Genes: RER2 or SRT1

2. cis-prenyltransferase step 03
   isopentenyl diphosphate + pentaprenyl diphosphate → diphosphate + hexaprenyl diphosphate  (cytoplasm)
   Genes: RER2 or SRT1

3. cis-prenyltransferase step 04
   hexaprenyl diphosphate + isopentenyl diphosphate → diphosphate + heptaprenyl diphosphate  (cytoplasm)
   Genes: RER2 or SRT1

4. cis-prenyltransferase step 05
   heptaprenyl diphosphate + isopentenyl diphosphate → diphosphate + octaprenyl diphosphate  (cytoplasm)
   Genes: RER2 or SRT1

5. cis-prenyltransferase step 06
   isopentenyl diphosphate + octaprenyl diphosphate → diphosphate + nonaprenyl diphosphate  (cytoplasm)
   Genes: RER2 or SRT1

6. cis-prenyltransferase step 07
   isopentenyl diphosphate + nonaprenyl diphosphate → decaprenyl diphosphate + diphosphate  (cytoplasm)
   Genes: RER2 or SRT1

7. cis-prenyltransferase step 08
   decaprenyl diphosphate + isopentenyl diphosphate → diphosphate + undecaprenyl diphosphate  (cytoplasm)
   Genes: RER2 or SRT1

8. cis-prenyltransferase step 09
   isopentenyl diphosphate + undecaprenyl diphosphate → diphosphate + dodecaprenyl diphosphate  (cytoplasm)
   Genes: RER2 or SRT1

9. cis-prenyltransferase step 10
   dodecaprenyl diphosphate + isopentenyl diphosphate → diphosphate + tridecaprenyl diphosphate  (cytoplasm)
   Genes: RER2 or SRT1

10. cis-prenyltransferase step 11
   isopentenyl diphosphate + tridecaprenyl diphosphate → diphosphate + tetradecaprenyl diphosphate  (cytoplasm)
   Genes: RER2 or SRT1

11. cis-prenyltransferase step 12
   isopentenyl diphosphate + tetradecaprenyl diphosphate → diphosphate + pentadecaprenyl diphosphate  (cytoplasm)
   Genes: RER2 or SRT1

12. cis-prenyltransferase step 13
   isopentenyl diphosphate + pentadecaprenyl diphosphate → diphosphate + hexadecaprenyl diphosphate  (cytoplasm)
   Genes: RER2 or SRT1

13. hydroxymethylglutaryl CoA reductase
   3-hydroxy-3-methylglutaryl-CoA + 2 H+ + 2 NADPH → (R)-mevalonate + CoA + 2 NADP(+)  (cytoplasm)
   Genes: HMG2 or HMG1
   Note: alternative MetaNetX ID MNXR100659 (PR #220)

14. mevalonate kinase (atp)
   (R)-mevalonate + ATP → (R)-5-phosphomevalonic acid + ADP + H+  (cytoplasm)
   Genes: ERG12

15. phosphomevalonate kinase
   (R)-5-phosphomevalonic acid + ATP → (R)-5-diphosphomevalonic acid + ADP  (cytoplasm)
   Genes: ERG8

16. mevalonate pyrophoshate decarboxylase
   (R)-5-diphosphomevalonic acid + ATP → ADP + CO2 + isopentenyl diphosphate + phosphate  (cytoplasm)
   Genes: MVD1

17. dimethylallyltranstransferase
   isopentenyl diphosphate + prenyl diphosphate(3-) → diphosphate + geranyl diphosphate  (cytoplasm)
   Genes: ERG20

18. geranyltranstransferase
   geranyl diphosphate + isopentenyl diphosphate → farnesyl diphosphate + diphosphate  (cytoplasm)
   Genes: ERG20

19. isopentenyl-diphosphate D-isomerase
   isopentenyl diphosphate ⇌ prenyl diphosphate(3-)  (cytoplasm)
   Genes: IDI1

20. hydroxymethylglutaryl CoA synthase
   acetoacetyl-CoA + acetyl-CoA + H2O → 3-hydroxy-3-methylglutaryl-CoA + CoA + H+  (cytoplasm)
   Genes: ERG13

21. trans-pentaprenyltranstransferase
   isopentenyl diphosphate + pentaprenyl diphosphate → diphosphate + hexaprenyl diphosphate  (cytoplasm)
   Genes: COQ1

Subsystem: Terpenoid backbone biosynthesis